Lysine degradation in Streptococcus pyogenes STAB901
Subsystem of 1440772.3 (emmamglass/Bacterial_Pathogens_GENRE_Database), a genome-scale metabolic model of Streptococcus pyogenes STAB901. It holds 3 reactions and 6 genes.
The model file names no subsystems; reactions are grouped by the subsystem or pathway that their identifiers have in BiGG, VMH, KEGG or MetaCyc, so a group may be only a fragment of its pathway.
Gene identifiers with a prefix, such as spy:SPy_1638, appear to be sequence matches in KEGG and can belong to other species.

1. Butanoyl-CoA:acetoacetate CoA-transferase, EC 2.8.3.9
   Butyryl-CoA + Acetoacetate <-> Acetoacetyl-CoA + Butyrate  (cytosol)
   Genes: spy:SPy_1638 or spg:SpyM3_0109 or spy:SPy_0142 or sph:MGAS10270_Spy1463

2. glutarate-semialdehyde:NAD+ oxidoreductase, EC 1.2.1.20
   5-Oxopentanoate + H2O + NAD <-> Glutarate + NADH + 2 H+  (cytosol)
   Genes: sdq:SDSE167_1260 or spa:M6_Spy0807

3. rxn11598, EC 3.4.-.-
   N6,N6,N6-Trimethyl-L-lysine + 2 Protein <-> 2 H2O + Protein N6,N6,N6-trimethyl-L-lysine  (cytosol)